Cardiolipin Biosynthesis CL(18:0/20:5(5Z,8Z,11Z,14Z,17Z)/22:5(4Z,7Z,10Z,13Z,16Z)/18:2(9Z,12Z)) (SMP0651158)

Organism: Rattus norvegicus
Category: Metabolite Pathway / Metabolic

Summary
Cardiolipin (CL) is an important component of the inner mitochondrial membrane where it constitutes about 20% of the total lipid composition. It is essential for the optimal function of numerous enzymes that are involved in mitochondrial energy metabolism (Wikipedia). Cardiolipin biosynthesis occurs mainly in the mitochondria, but there also exists an alternative synthesis route for CDP-diacylglycerol that takes place in the endoplasmic reticulum. This second route may supplement this pathway. All membrane-localized enzymes are coloured dark green in the image. First, dihydroxyacetone phosphate (or glycerone phosphate) from glycolysis is used by the cytosolic enzyme glycerol-3-phosphate dehydrogenase [NAD(+)] to synthesize sn-glycerol 3-phosphate. Second, the mitochondrial outer membrane enzyme glycerol-3-phosphate acyltransferase esterifies an acyl-group to the sn-1 position of sn-glycerol 3-phosphate to form 1-acyl-sn-glycerol 3-phosphate (lysophosphatidic acid or LPA). Third, the enzyme 1-acyl-sn-glycerol-3-phosphate acyltransferase converts LPA into phosphatidic acid (PA or 1,2-diacyl-sn-glycerol 3-phosphate) by esterifying an acyl-group to the sn-2 position of the glycerol backbone. PA is then transferred to the inner mitochondrial membrane to continue cardiolipin synthesis. Fourth, magnesium-dependent phosphatidate cytidylyltransferase catalyzes the conversion of PA into CDP-diacylglycerol. Fifth, CDP-diacylglycerol--glycerol-3-phosphate 3-phosphatidyltransferase synthesizes phosphatidylglycerophosphate (PGP). Sixth, phosphatidylglycerophosphatase and protein-tyrosine phosphatase dephosphorylates PGP to form phosphatidylglycerol (PG). Last, cardiolipin synthase catalyzes the synthesis of cardiolipin by transferring a phosphatidyl group from a second CDP-diacylglycerol to PG. It requires a divalent metal cation cofactor.

References
PMID 15057822, PMID 22673903, PMID 15489334, PMID 15632090